One subsystem of 774.13 (emmamglass/Bacterial_Pathogens_GENRE_Database), a genome-scale metabolic model of Bartonella bacilliformis: 8 reactions and 8 genes.
The model file names no subsystems; reactions are grouped by the subsystem or pathway that their identifiers have in BiGG, VMH, KEGG or MetaCyc, so a group may be only a fragment of its pathway.
Identifiers like lagg:B0E33_10030 are KEGG genes, often of other species, which seem to stand in for this genome's matching genes.

reaction | equation | compartment | EC | gene rule | PMID
2-phenylacetamide amidohydrolase | 2-Phenylacetamide + H2O + H+ <=> PACT + NH3 | cytosol | 3.5.1.4 | lagg:B0E33_10030 or vei:Veis_0353 | -
Phenylacetate-Coa Ligase | ATP + CoA + PACT => Phenylacetyl-CoA + PPi + AMP + 2 H+ | cytosol | 6.2.1.30 | dwd:DSCW_47150 | -
Phenylacetyl-Coa:Oxygen Oxidoreductase (1,2-Epoxidizing) | NADPH + O2 + H+ + Phenylacetyl-CoA => H2O + NADP + 2-(1,2-Epoxy-1,2-dihydrophenyl)acetyl-CoA | cytosol | 1.14.13.149 | keb:GXN75_05585 | -
2,3-Dehydroadipyl-Coa Hydratase | (3S)-3-Hydroxyadipyl-CoA <=> 5-Carboxy-2-pentenoyl-CoA + H2O | cytosol | 4.2.1.17 | dex:HWD60_13890 | -
3-oxo-5,6-dehydrosuberyl-CoA thiolase | (5Z)-7-carboxy-3-oxohept-5-enoyl-CoA + CoA <=> Acetyl-CoA + 5-Carboxy-2-pentenoyl-CoA | cytosol | 2.3.1.16 | aalg:AREALGSMS7_02917 | -
2-(1,2-Epoxy-1,2-Dihydrophenyl)Acetyl-Coa Isomerase | 2-Oxepin-2(3H)-ylideneacetyl-CoA => 2-(1,2-Epoxy-1,2-dihydrophenyl)acetyl-CoA | cytosol | 5.3.3.18 | aalg:AREALGSMS7_02917 | -
Phenylalanine Transaminase | L-Glutamate + Phenylpyruvate <=> 2-Oxoglutarate + L-Phenylalanine | cytosol | 2.6.1.1, 2.6.1.5, 2.6.1.57 | bbk:BARBAKC583_0979 | -
2-oxopent-4-enoate hydratase | Oxopent-4-enoate + H2O <=> 4-Hydroxy-2-oxovalerate | cytosol | 4.2.1.80 | ebw:BWG_0239 | -

Genes: lagg:B0E33_10030, vei:Veis_0353, dex:HWD60_13890, dwd:DSCW_47150, aalg:AREALGSMS7_02917, bbk:BARBAKC583_0979, ebw:BWG_0239, keb:GXN75_05585

Subsystem: Phenylalanine metabolism